De Novo Triacylglycerol Biosynthesis TG(14:1(9Z)/18:3(6Z,9Z,12Z)/14:1(9Z)) (SMP0170579)

Organism: Rattus norvegicus
Category: Metabolite Pathway / Metabolic
Propagated by homology from SMP0020959

Reactions among these elements
1. Dihydroxyacetone phosphate + NADH => Glycerol 3-phosphate + NAD; catalyst: Glycerol-3-phosphate dehydrogenase [NAD(+)], cytoplasmic
2. Myristoleoyl-CoA + Glycerol 3-phosphate => Coenzyme A + LysoPA(14:1(9Z)/0:0); catalyst: Glycerol-3-phosphate acyltransferase (Gpat2)
3. LysoPA(14:1(9Z)/0:0) + γ-Linolenoyl-CoA => Coenzyme A + PA(14:1(9Z)/18:3(6Z,9Z,12Z)); catalyst: 1-Acyl-sn-glycerol-3-phosphate acyltransferase
4. PA(14:1(9Z)/18:3(6Z,9Z,12Z)) + Water => DG(14:1(9Z)/18:3(6Z,9Z,12Z)/0:0) + Phosphate; catalyst: Phosphatidate phosphatase
5. DG(14:1(9Z)/18:3(6Z,9Z,12Z)/0:0) + Myristoleoyl-CoA => TG(14:1(9Z)/18:3(6Z,9Z,12Z)/14:1(9Z)) + Coenzyme A; catalyst: Diacylglycerol O-acyltransferase

Proteins
Glycerol-3-phosphate dehydrogenase [NAD(+)], cytoplasmic (Gpd1, Q5I0F4)

Metabolites
Coenzyme A; DG(14:1(9Z)/18:3(6Z,9Z,12Z)/0:0); Dihydroxyacetone phosphate; Glycerol 3-phosphate; Hydrogen Ion; LysoPA(14:1(9Z)/0:0); Myristoleoyl-CoA; NAD; NADH; PA(14:1(9Z)/18:3(6Z,9Z,12Z)); Phosphate; TG(14:1(9Z)/18:3(6Z,9Z,12Z)/14:1(9Z)); Water; γ-Linolenoyl-CoA

Description
A triglyceride (TG, triacylglycerol, TAG, or triacylglyceride) is an ester derived from glycerol and three fatty acids. Triglycerides are the main constituents of body fat in humans and other animals, as well as vegetable fat. They are also present in the blood to enable the bidirectional transference of adipose fat and blood glucose from the liver, and are a major component of human skin oils. (Wikipedia) De novo biosynthesis of triglycerides is also known as the phosphatidic acid pathway, and it is mainly associated with the liver and adipose tissue. All membrane-localized enzymes are coloured dark green in the image. First, dihydroxyacetone phosphate (or glycerone phosphate) from glycolysis is used by the cytosolic enzyme glycerol-3-phosphate dehydrogenase [NAD(+)] to synthesize sn-glycerol 3-phosphate. Second, the mitochondrial outer membrane enzyme glycerol-3-phosphate acyltransferase esterifies an acyl-group to the sn-1 position of sn-glycerol 3-phosphate to form 1-acyl-sn-glycerol 3-phosphate (lysophosphatidic acid or LPA). The next three steps are localized to the endoplasmic reticulum membrane. The enzyme 1-acyl-sn-glycerol-3-phosphate acyltransferase converts LPA into phosphatidic acid (1,2-diacyl-sn-glycerol 3-phosphate) by esterifying an acyl-group to the sn-2 position of the glycerol backbone. Next, magnesium-dependent phosphatidate phosphatase catalyzes the conversion of phosphatidic acid into diacylglycerol. Last, the enzyme diacylglycerol O-acyltransferase synthesizes triacylglycerol from diacylglycerol and a fatty acyl-CoA.

References
PMID 15057822, PMID 22673903